# Metabolic pathways - Kitasatospora sp. NA04385 (part 1 of 5)
KEGG pathway kis01100
Organism: Kitasatospora sp. NA04385 (Prokaryotes > Bacteria > Actinomycetota > Kitasatospora)
Genes are placed on KEGG's reference pathway by orthology. The organism may not use every step.
Only part of this genome's gene assignments is listed here.
Class: Pathway map

beta-Oxidation (module M00087, complete in this genome)
1. Palmitoyl-CoA <=> trans-Hexadec-2-enoyl-CoA. Palmitoyl-CoA + FAD <=> trans-Hexadec-2-enoyl-CoA + FADH2 (R01279, EC 1.3.3.6). Catalysed by acyl-CoA oxidase: HUT16_34665.
2. trans-Hexadec-2-enoyl-CoA <=> (S)-3-Hydroxyhexadecanoyl-CoA. (S)-3-Hydroxyhexadecanoyl-CoA <=> trans-Hexadec-2-enoyl-CoA + H2O (R04738, EC 4.2.1.17). Catalysed by enoyl-CoA hydratase: HUT16_29225; 3-hydroxyacyl-CoA dehydrogenase / enoyl-CoA hydratase / 3-hydroxybutyryl-CoA epimerase: HUT16_07945.
3. (S)-3-Hydroxyhexadecanoyl-CoA <=> 3-Oxopalmitoyl-CoA. (S)-3-Hydroxyhexadecanoyl-CoA + NAD+ <=> 3-Oxopalmitoyl-CoA + NADH + H+ (R04737, EC 1.1.1.35). Catalysed by 3-hydroxyacyl-CoA dehydrogenase / enoyl-CoA hydratase / 3-hydroxybutyryl-CoA epimerase: HUT16_07945.
4. 3-Oxopalmitoyl-CoA <=> Tetradecanoyl-CoA + Acetyl-CoA. Reaction R03991.
5. Tetradecanoyl-CoA <=> trans-Tetradec-2-enoyl-CoA. Tetradecanoyl-CoA + FAD <=> trans-Tetradec-2-enoyl-CoA + FADH2 (R03990, EC 1.3.3.6). Catalysed by acyl-CoA oxidase: HUT16_34665.
6. trans-Tetradec-2-enoyl-CoA <=> (S)-3-Hydroxytetradecanoyl-CoA. (S)-3-Hydroxytetradecanoyl-CoA <=> trans-Tetradec-2-enoyl-CoA + H2O (R04740, EC 4.2.1.17). Catalysed by enoyl-CoA hydratase: HUT16_29225; 3-hydroxyacyl-CoA dehydrogenase / enoyl-CoA hydratase / 3-hydroxybutyryl-CoA epimerase: HUT16_07945.
7. (S)-3-Hydroxytetradecanoyl-CoA <=> 3-Oxotetradecanoyl-CoA. (S)-3-Hydroxytetradecanoyl-CoA + NAD+ <=> 3-Oxotetradecanoyl-CoA + NADH (R04739, EC 1.1.1.35). Catalysed by 3-hydroxyacyl-CoA dehydrogenase / enoyl-CoA hydratase / 3-hydroxybutyryl-CoA epimerase: HUT16_07945.
8. 3-Oxotetradecanoyl-CoA <=> Lauroyl-CoA + Acetyl-CoA. Reaction R03858.
9. Lauroyl-CoA <=> 2-trans-Dodecenoyl-CoA. Lauroyl-CoA + FAD <=> 2-trans-Dodecenoyl-CoA + FADH2 (R03857, EC 1.3.3.6). Catalysed by acyl-CoA oxidase: HUT16_34665.
10. 2-trans-Dodecenoyl-CoA <=> (S)-3-Hydroxydodecanoyl-CoA. (S)-3-Hydroxydodecanoyl-CoA <=> 2-trans-Dodecenoyl-CoA + H2O (R04170, EC 4.2.1.17). Catalysed by enoyl-CoA hydratase: HUT16_29225; 3-hydroxyacyl-CoA dehydrogenase / enoyl-CoA hydratase / 3-hydroxybutyryl-CoA epimerase: HUT16_07945.
11. (S)-3-Hydroxydodecanoyl-CoA <=> 3-Oxododecanoyl-CoA. (S)-3-Hydroxydodecanoyl-CoA + NAD+ <=> 3-Oxododecanoyl-CoA + NADH + H+ (R04741, EC 1.1.1.35). Catalysed by 3-hydroxyacyl-CoA dehydrogenase / enoyl-CoA hydratase / 3-hydroxybutyryl-CoA epimerase: HUT16_07945.
12. 3-Oxododecanoyl-CoA <=> Decanoyl-CoA + Acetyl-CoA. Reaction R04742.
13. Decanoyl-CoA <=> trans-Dec-2-enoyl-CoA. Decanoyl-CoA + FAD <=> trans-Dec-2-enoyl-CoA + FADH2 (R04754, EC 1.3.3.6). Catalysed by acyl-CoA oxidase: HUT16_34665.
14. trans-Dec-2-enoyl-CoA <=> (S)-Hydroxydecanoyl-CoA. (S)-Hydroxydecanoyl-CoA <=> trans-Dec-2-enoyl-CoA + H2O (R04744, EC 4.2.1.17). Catalysed by enoyl-CoA hydratase: HUT16_29225; 3-hydroxyacyl-CoA dehydrogenase / enoyl-CoA hydratase / 3-hydroxybutyryl-CoA epimerase: HUT16_07945.
15. (S)-Hydroxydecanoyl-CoA <=> 3-Oxodecanoyl-CoA. Reaction R04743.
16. 3-Oxodecanoyl-CoA <=> Octanoyl-CoA + Acetyl-CoA. Reaction R03778.
17. Octanoyl-CoA <=> trans-Oct-2-enoyl-CoA. Octanoyl-CoA + FAD <=> trans-Oct-2-enoyl-CoA + FADH2 (R03777, EC 1.3.3.6). Catalysed by acyl-CoA oxidase: HUT16_34665.
18. trans-Oct-2-enoyl-CoA <=> (S)-3-Hydroxyoctanoyl-CoA. (S)-3-Hydroxyoctanoyl-CoA <=> trans-Oct-2-enoyl-CoA + H2O (R04746, EC 4.2.1.17). Catalysed by enoyl-CoA hydratase: HUT16_29225; 3-hydroxyacyl-CoA dehydrogenase / enoyl-CoA hydratase / 3-hydroxybutyryl-CoA epimerase: HUT16_07945.
19. (S)-3-Hydroxyoctanoyl-CoA <=> 3-Oxooctanoyl-CoA. (S)-3-Hydroxyoctanoyl-CoA + NAD+ <=> 3-Oxooctanoyl-CoA + NADH + H+ (R04745, EC 1.1.1.35). Catalysed by 3-hydroxyacyl-CoA dehydrogenase / enoyl-CoA hydratase / 3-hydroxybutyryl-CoA epimerase: HUT16_07945.
20. 3-Oxooctanoyl-CoA <=> Hexanoyl-CoA + Acetyl-CoA. Reaction R04747.
21. Hexanoyl-CoA <=> trans-Hex-2-enoyl-CoA. Hexanoyl-CoA + FAD <=> trans-Hex-2-enoyl-CoA + FADH2 (R04751, EC 1.3.3.6). Catalysed by acyl-CoA oxidase: HUT16_34665.
22. trans-Hex-2-enoyl-CoA <=> (S)-Hydroxyhexanoyl-CoA. (S)-Hydroxyhexanoyl-CoA <=> trans-Hex-2-enoyl-CoA + H2O (R04749, EC 4.2.1.17). Catalysed by enoyl-CoA hydratase: HUT16_29225; 3-hydroxyacyl-CoA dehydrogenase / enoyl-CoA hydratase / 3-hydroxybutyryl-CoA epimerase: HUT16_07945.
23. (S)-Hydroxyhexanoyl-CoA <=> 3-Oxohexanoyl-CoA. (S)-Hydroxyhexanoyl-CoA + NAD+ <=> 3-Oxohexanoyl-CoA + NADH + H+ (R04748, EC 1.1.1.35). Catalysed by 3-hydroxyacyl-CoA dehydrogenase / enoyl-CoA hydratase / 3-hydroxybutyryl-CoA epimerase: HUT16_07945.
24. 3-Oxohexanoyl-CoA <=> Butanoyl-CoA + Acetyl-CoA. Acetyl-CoA + Butanoyl-CoA <=> CoA + 3-Oxohexanoyl-CoA (R01177, EC 2.3.1.9). Catalysed by acetyl-CoA C-acetyltransferase: HUT16_23205.
25. Butanoyl-CoA <=> Crotonoyl-CoA. Butanoyl-CoA + FAD <=> FADH2 + Crotonoyl-CoA (R01175, EC 1.3.3.6). Catalysed by acyl-CoA oxidase: HUT16_34665.
26. Crotonoyl-CoA <=> (S)-3-Hydroxybutanoyl-CoA. (S)-3-Hydroxybutanoyl-CoA <=> Crotonoyl-CoA + H2O (R03026, EC 4.2.1.17). Catalysed by enoyl-CoA hydratase: HUT16_29225; 3-hydroxyacyl-CoA dehydrogenase / enoyl-CoA hydratase / 3-hydroxybutyryl-CoA epimerase: HUT16_07945.
27. (S)-3-Hydroxybutanoyl-CoA <=> Acetoacetyl-CoA. (S)-3-Hydroxybutanoyl-CoA + NAD+ <=> Acetoacetyl-CoA + NADH + H+ (R01975, EC 1.1.1.35). Catalysed by 3-hydroxyacyl-CoA dehydrogenase / enoyl-CoA hydratase / 3-hydroxybutyryl-CoA epimerase: HUT16_07945.
28. Acetoacetyl-CoA <=> Acetyl-CoA. 2 Acetyl-CoA <=> CoA + Acetoacetyl-CoA (R00238, EC 2.3.1.9). Catalysed by acetyl-CoA C-acetyltransferase: HUT16_23205.

Valine/isoleucine biosynthesis, pyruvate => valine / 2-oxobutanoate => isoleucine (module M00019, complete in this genome)
1. Pyruvate <=> (S)-2-Acetolactate. (S)-2-Acetolactate + CO2 <=> 2 Pyruvate (R00226, EC 2.2.1.6). Catalysed by acetolactate synthase I/II/III large subunit: HUT16_22010; acetolactate synthase I/III small subunit: ilvN (HUT16_22015), ilvN (HUT16_23845).
2. (S)-2-Acetolactate <=> 3-Hydroxy-3-methyl-2-oxobutanoic acid (R05071, EC 1.1.1.86). Catalysed by ketol-acid reductoisomerase: ilvC (HUT16_23850).
3. 3-Hydroxy-3-methyl-2-oxobutanoic acid => (R)-2,3-Dihydroxy-3-methylbutanoate. (R)-2,3-Dihydroxy-3-methylbutanoate + NADP+ <=> 3-Hydroxy-3-methyl-2-oxobutanoic acid + NADPH + H+ (R04440, EC 1.1.1.86). Catalysed by ketol-acid reductoisomerase: ilvC.
- Alternative to steps 2-3: (S)-2-Acetolactate => (R)-2,3-Dihydroxy-3-methylbutanoate. (R)-2,3-Dihydroxy-3-methylbutanoate + NADP+ <=> (S)-2-Acetolactate + NADPH + H+ (R04439, EC 1.1.1.86). Catalysed by ketol-acid reductoisomerase: ilvC.
4. (R)-2,3-Dihydroxy-3-methylbutanoate <=> 3-Methyl-2-oxobutanoic acid. (R)-2,3-Dihydroxy-3-methylbutanoate <=> 3-Methyl-2-oxobutanoic acid + H2O (R04441, EC 4.2.1.9). Catalysed by dihydroxy-acid dehydratase: ilvD (HUT16_14540).
5. 3-Methyl-2-oxobutanoic acid <=> L-Valine. L-Valine + 2-Oxoglutarate <=> 3-Methyl-2-oxobutanoic acid + L-Glutamate (R01214, EC 2.6.1.42). Catalysed by branched-chain amino acid aminotransferase: HUT16_06000, HUT16_23880.
6. New starting compound: 2-Oxobutanoate <=> (S)-2-Aceto-2-hydroxybutanoate. Pyruvate + 2-Oxobutanoate <=> (S)-2-Aceto-2-hydroxybutanoate + CO2 (R08648, EC 2.2.1.6). Catalysed by acetolactate synthase I/II/III large subunit: HUT16_22010; acetolactate synthase I/III small subunit: ilvN.
7. (S)-2-Aceto-2-hydroxybutanoate <=> (R)-3-Hydroxy-3-methyl-2-oxopentanoate (R05069, EC 1.1.1.86). Catalysed by ketol-acid reductoisomerase: ilvC.
8. (R)-3-Hydroxy-3-methyl-2-oxopentanoate => (R)-2,3-Dihydroxy-3-methylpentanoate. (R)-2,3-Dihydroxy-3-methylpentanoate + NADP+ <=> (R)-3-Hydroxy-3-methyl-2-oxopentanoate + NADPH + H+ (R05068, EC 1.1.1.86). Catalysed by ketol-acid reductoisomerase: ilvC.
9. (R)-2,3-Dihydroxy-3-methylpentanoate <=> (S)-3-Methyl-2-oxopentanoic acid. (R)-2,3-Dihydroxy-3-methylpentanoate <=> (S)-3-Methyl-2-oxopentanoic acid + H2O (R05070, EC 4.2.1.9). Catalysed by dihydroxy-acid dehydratase: ilvD.
10. (S)-3-Methyl-2-oxopentanoic acid <=> L-Isoleucine. L-Isoleucine + 2-Oxoglutarate <=> (S)-3-Methyl-2-oxopentanoic acid + L-Glutamate (R02199, EC 2.6.1.42). Catalysed by branched-chain amino acid aminotransferase: HUT16_06000, HUT16_23880.

Histidine biosynthesis, PRPP => histidine (module M00026, complete in this genome)
1. 5-Phospho-alpha-D-ribose 1-diphosphate <=> 1-(5-Phospho-D-ribosyl)-ATP. Reaction R01071.
2. 1-(5-Phospho-D-ribosyl)-ATP <=> Phosphoribosyl-AMP. Reaction R04035.
3. Phosphoribosyl-AMP <=> 5-(5-Phospho-D-ribosylaminoformimino)-1-(5-phosphoribosyl)-imidazole-4-carboxamide. Phosphoribosyl-AMP + H2O <=> 5-(5-Phospho-D-ribosylaminoformimino)-1-(5-phosphoribosyl)-imidazole-4-carboxamide (R04037, EC 3.5.4.19). Catalysed by phosphoribosyl-AMP cyclohydrolase: hisI (HUT16_08810).
4. 5-(5-Phospho-D-ribosylaminoformimino)-1-(5-phosphoribosyl)-imidazole-4-carboxamide <=> N-(5'-Phospho-D-1'-ribulosylformimino)-5-amino-1-(5''-phospho-D-ribosyl)-4-imidazolecarboxamide (R04640, EC 5.3.1.16). Catalysed by phosphoribosyl isomerase A: priA (HUT16_08855).
5. N-(5'-Phospho-D-1'-ribulosylformimino)-5-amino-1-(5''-phospho-D-ribosyl)-4-imidazolecarboxamide <=> D-erythro-1-(Imidazol-4-yl)glycerol 3-phosphate. N-(5'-Phospho-D-1'-ribulosylformimino)-5-amino-1-(5''-phospho-D-ribosyl)-4-imidazolecarboxamide + L-Glutamine <=> D-erythro-1-(Imidazol-4-yl)glycerol 3-phosphate + 1-(5'-Phosphoribosyl)-5-amino-4-imidazolecarboxamide + L-Glutamate (R04558, EC 4.3.2.10). Catalysed by imidazole glycerol-phosphate synthase subunit HisF: hisF (HUT16_08845); imidazole glycerol-phosphate synthase subunit HisH: hisH (HUT16_08860).
6. D-erythro-1-(Imidazol-4-yl)glycerol 3-phosphate <=> 3-(Imidazol-4-yl)-2-oxopropyl phosphate. D-erythro-1-(Imidazol-4-yl)glycerol 3-phosphate <=> 3-(Imidazol-4-yl)-2-oxopropyl phosphate + H2O (R03457, EC 4.2.1.19). Catalysed by imidazoleglycerol-phosphate dehydratase: hisB (HUT16_08870).
7. 3-(Imidazol-4-yl)-2-oxopropyl phosphate <=> L-Histidinol phosphate. Reaction R03243.
8. L-Histidinol phosphate <=> L-Histidinol. L-Histidinol phosphate + H2O <=> L-Histidinol + Orthophosphate (R03013, EC 3.1.3.15). Catalysed by histidinol-phosphatase: hisN (HUT16_22600).
9. L-Histidinol <=> L-Histidinal. L-Histidinol + NAD+ <=> L-Histidinal + NADH + H+ (R03012, EC 1.1.1.23). Catalysed by histidinol dehydrogenase: hisD (HUT16_08880).
10. L-Histidinal <=> L-Histidine. L-Histidinal + H2O + NAD+ <=> L-Histidine + NADH + H+ (R01163, EC 1.1.1.23). Catalysed by histidinol dehydrogenase: hisD.

C5 isoprenoid biosynthesis, non-mevalonate pathway (module M00096, complete in this genome)
1. D-Glyceraldehyde 3-phosphate + Pyruvate <=> 1-Deoxy-D-xylulose 5-phosphate. Pyruvate + D-Glyceraldehyde 3-phosphate <=> 1-Deoxy-D-xylulose 5-phosphate + CO2 (R05636, EC 2.2.1.7). Catalysed by 1-deoxy-D-xylulose-5-phosphate synthase: HUT16_25635.
2. 1-Deoxy-D-xylulose 5-phosphate <=> 2-C-Methyl-D-erythritol 4-phosphate. Reaction R05688.
3. 2-C-Methyl-D-erythritol 4-phosphate <=> 4-(Cytidine 5'-diphospho)-2-C-methyl-D-erythritol. 2-C-Methyl-D-erythritol 4-phosphate + CTP <=> 4-(Cytidine 5'-diphospho)-2-C-methyl-D-erythritol + Diphosphate (R05633, EC 2.7.7.60). Catalysed by 2-C-methyl-D-erythritol 4-phosphate cytidylyltransferase: HUT16_14840.
4. 4-(Cytidine 5'-diphospho)-2-C-methyl-D-erythritol <=> 2-Phospho-4-(cytidine 5'-diphospho)-2-C-methyl-D-erythritol. 4-(Cytidine 5'-diphospho)-2-C-methyl-D-erythritol + ATP <=> 2-Phospho-4-(cytidine 5'-diphospho)-2-C-methyl-D-erythritol + ADP (R05634, EC 2.7.1.148). Catalysed by 4-diphosphocytidyl-2-C-methyl-D-erythritol kinase: HUT16_21325.
5. 2-Phospho-4-(cytidine 5'-diphospho)-2-C-methyl-D-erythritol <=> 2-C-Methyl-D-erythritol 2,4-cyclodiphosphate. 2-Phospho-4-(cytidine 5'-diphospho)-2-C-methyl-D-erythritol <=> 2-C-Methyl-D-erythritol 2,4-cyclodiphosphate + CMP (R05637, EC 4.6.1.12). Catalysed by 2-C-methyl-D-erythritol 2,4-cyclodiphosphate synthase: HUT16_14835.
6. 2-C-Methyl-D-erythritol 2,4-cyclodiphosphate <=> 1-Hydroxy-2-methyl-2-butenyl 4-diphosphate. 2-C-Methyl-D-erythritol 2,4-cyclodiphosphate + 2 Reduced ferredoxin <=> 1-Hydroxy-2-methyl-2-butenyl 4-diphosphate + H2O + 2 Oxidized ferredoxin (R08689, EC 1.17.7.1). Catalysed by (E)-4-hydroxy-3-methylbut-2-enyl-diphosphate synthase: ispG (HUT16_24490). Alternatively: 1-Hydroxy-2-methyl-2-butenyl 4-diphosphate + H2O + Oxidized flavodoxin <=> 2-C-Methyl-D-erythritol 2,4-cyclodiphosphate + Reduced flavodoxin (R10859, EC 1.17.7.3). Catalysed by (E)-4-hydroxy-3-methylbut-2-enyl-diphosphate synthase: ispG.
7. 1-Hydroxy-2-methyl-2-butenyl 4-diphosphate <=> Isopentenyl diphosphate. Reaction R05884.
8. Isopentenyl diphosphate <=> Dimethylallyl diphosphate (R01123, EC 5.3.3.2). Catalysed by isopentenyl-diphosphate Delta-isomerase: idi (HUT16_07560).

Tryptophan biosynthesis, chorismate => tryptophan (module M00023, complete in this genome)
1. Chorismate <=> Anthranilate. Chorismate + Ammonia <=> Anthranilate + Pyruvate + H2O (R00985, EC 4.1.3.27). Catalysed by anthranilate synthase component I: HUT16_08805. Alternatively: Chorismate + L-Glutamine <=> Anthranilate + Pyruvate + L-Glutamate (R00986, EC 4.1.3.27). Catalysed by anthranilate synthase component I: HUT16_08805.
2. Anthranilate <=> N-(5-Phospho-D-ribosyl)anthranilate. N-(5-Phospho-D-ribosyl)anthranilate + Diphosphate <=> Anthranilate + 5-Phospho-alpha-D-ribose 1-diphosphate (R01073, EC 2.4.2.18). Catalysed by anthranilate phosphoribosyltransferase: trpD (HUT16_09390).
3. N-(5-Phospho-D-ribosyl)anthranilate <=> 1-(2-Carboxyphenylamino)-1-deoxy-D-ribulose 5-phosphate (R03509, EC 5.3.1.24). Catalysed by phosphoribosyl isomerase A: priA.
4. 1-(2-Carboxyphenylamino)-1-deoxy-D-ribulose 5-phosphate <=> Indoleglycerol phosphate. 1-(2-Carboxyphenylamino)-1-deoxy-D-ribulose 5-phosphate <=> Indoleglycerol phosphate + CO2 + H2O (R03508, EC 4.1.1.48). Catalysed by indole-3-glycerol phosphate synthase: trpC (HUT16_08775).
5. Indoleglycerol phosphate <=> L-Tryptophan. L-Serine + Indoleglycerol phosphate <=> L-Tryptophan + D-Glyceraldehyde 3-phosphate + H2O (R02722, EC 4.2.1.20). Catalysed by tryptophan synthase beta chain: trpB (HUT16_08770).

Heme biosynthesis, plants and bacteria, glutamate => heme (module M00121, complete in this genome)
1. L-Glutamate <=> L-Glutamyl-tRNA(Glu). Reaction R05578.
2. L-Glutamyl-tRNA(Glu) <=> (S)-4-Amino-5-oxopentanoate. Reaction R04109.
3. (S)-4-Amino-5-oxopentanoate <=> 5-Aminolevulinate. 5-Aminolevulinate <=> (S)-4-Amino-5-oxopentanoate (R02272, EC 5.4.3.8). Catalysed by glutamate-1-semialdehyde 2,1-aminomutase: hemL (HUT16_14275).
4. 5-Aminolevulinate <=> Porphobilinogen. 2 5-Aminolevulinate <=> Porphobilinogen + 2 H2O (R00036, EC 4.2.1.24). Catalysed by porphobilinogen synthase: hemB (HUT16_14375).
5. Porphobilinogen <=> Hydroxymethylbilane. 4 Porphobilinogen + H2O <=> Hydroxymethylbilane + 4 Ammonia (R00084, EC 2.5.1.61). Catalysed by hydroxymethylbilane synthase: hemC (HUT16_08050), hemC (HUT16_14385).
6. Hydroxymethylbilane <=> Uroporphyrinogen III. Hydroxymethylbilane <=> Uroporphyrinogen III + H2O (R03165, EC 4.2.1.75). Catalysed by uroporphyrinogen III methyltransferase / synthase: HUT16_14380.
7. Uroporphyrinogen III <=> Coproporphyrinogen III. Uroporphyrinogen III <=> Coproporphyrinogen III + 4 CO2 (R03197, EC 4.1.1.37). Catalysed by uroporphyrinogen decarboxylase: hemE (HUT16_25675).
8. Coproporphyrinogen III <=> Protoporphyrinogen IX. Reaction R03220 or R06895.
9. Protoporphyrinogen IX <=> Protoporphyrin. Protoporphyrinogen IX + 3 Oxygen <=> Protoporphyrin + 3 Hydrogen peroxide (R03222, EC 1.3.3.4). Catalysed by protoporphyrinogen/coproporphyrinogen III oxidase: hemG (HUT16_25690).
10. Protoporphyrin <=> Heme. Reaction R00310.

Glyoxylate cycle (module M00012, complete in this genome)
1. Acetyl-CoA + Oxaloacetate <=> Citrate. Citrate + CoA <=> Acetyl-CoA + H2O + Oxaloacetate (R00351, EC 2.3.3.1). Catalysed by citrate synthase: HUT16_25325.
2. Citrate <=> cis-Aconitate. Citrate <=> cis-Aconitate + H2O (R01325, EC 4.2.1.3). Catalysed by aconitate hydratase A / 2-methylisocitrate dehydratase: acnA (HUT16_11365).
3. cis-Aconitate <=> Isocitrate. Isocitrate <=> cis-Aconitate + H2O (R01900, EC 4.2.1.3). Catalysed by aconitate hydratase A / 2-methylisocitrate dehydratase: acnA.
4. Isocitrate <=> Glyoxylate. Isocitrate <=> Succinate + Glyoxylate (R00479, EC 4.1.3.1). Catalysed by isocitrate/methylisocitrate lyase: aceA (HUT16_01610).
5. Acetyl-CoA + Glyoxylate <=> (S)-Malate. (S)-Malate + CoA <=> Acetyl-CoA + H2O + Glyoxylate (R00472, EC 2.3.3.9). Catalysed by malate synthase: aceB (HUT16_29955).
6. (S)-Malate <=> Oxaloacetate. Reaction R00342.

Biotin biosynthesis, pimeloyl-ACP/CoA => biotin (module M00123, complete in this genome)
1. Pimeloyl-[acyl-carrier protein] <=> 8-Amino-7-oxononanoate. Pimeloyl-[acyl-carrier protein] + L-Alanine <=> 8-Amino-7-oxononanoate + Acyl-carrier protein + CO2 (R10124, EC 2.3.1.47). Catalysed by 8-amino-7-oxononanoate synthase: HUT16_33990.
2. New starting compound: Pimeloyl-CoA <=> 8-Amino-7-oxononanoate. Pimeloyl-CoA + L-Alanine <=> 8-Amino-7-oxononanoate + CoA + CO2 (R03210, EC 2.3.1.47). Catalysed by 8-amino-7-oxononanoate synthase: HUT16_33990.
3. 8-Amino-7-oxononanoate <=> 7,8-Diaminononanoate. S-Adenosyl-L-methionine + 8-Amino-7-oxononanoate <=> S-Adenosyl-4-methylthio-2-oxobutanoate + 7,8-Diaminononanoate (R03231, EC 2.6.1.62). Catalysed by adenosylmethionine---8-amino-7-oxononanoate aminotransferase: HUT16_33660.
4. 7,8-Diaminononanoate <=> Dethiobiotin. ATP + 7,8-Diaminononanoate + CO2 <=> ADP + Orthophosphate + Dethiobiotin (R03182, EC 6.3.3.3). Catalysed by dethiobiotin synthetase: bioD (HUT16_33655).
5. Dethiobiotin <=> Biotin. Dethiobiotin + Sulfur donor + 2 S-Adenosyl-L-methionine + 2 e- + 2 H+ <=> Biotin + 2 L-Methionine + 2 5'-Deoxyadenosine (R01078, EC 2.8.1.6). Catalysed by biotin synthase: bioB (HUT16_33665).

Purine degradation, xanthine => urea (module M00546, complete in this genome)
1. Xanthine <=> Urate. Xanthine + NAD+ + H2O <=> Urate + NADH + H+ (R02103, EC 1.17.1.4). Catalysed by xanthine dehydrogenase YagT iron-sulfur-binding subunit: HUT16_01735.
2. Urate <=> 5-Hydroxyisourate. Urate + Oxygen + H2O <=> 5-Hydroxyisourate + Hydrogen peroxide (R02106, EC 1.7.3.3). Catalysed by urate oxidase: pucL (HUT16_29980).
3. 5-Hydroxyisourate <=> 5-Hydroxy-2-oxo-4-ureido-2,5-dihydro-1H-imidazole-5-carboxylate. 5-Hydroxyisourate + H2O <=> 5-Hydroxy-2-oxo-4-ureido-2,5-dihydro-1H-imidazole-5-carboxylate (R06601, EC 3.5.2.17). Catalysed by 5-hydroxyisourate hydrolase: uraH (HUT16_29985).
4. 5-Hydroxy-2-oxo-4-ureido-2,5-dihydro-1H-imidazole-5-carboxylate <=> (S)-Allantoin. Reaction R06604.
5. (S)-Allantoin <=> Allantoate. (S)-Allantoin + H2O <=> Allantoate (R02425, EC 3.5.2.5). Catalysed by allantoinase: allB (HUT16_30020).
6. Allantoate <=> Urea. Allantoate + H2O <=> (S)-Ureidoglycolate + Urea (R02422, EC 3.5.3.4). Catalysed by allantoicase: alc (HUT16_30025).

Ornithine-ammonia cycle (module M00978, complete in this genome)
1. Ammonia <=> L-Glutamine. ATP + L-Glutamate + Ammonia <=> ADP + Orthophosphate + L-Glutamine (R00253, EC 6.3.1.2). Catalysed by glutamine synthetase: glnA (HUT16_09625), glnA (HUT16_09930), HUT16_17160, HUT16_26160, HUT16_26365, HUT16_35390.
2. L-Glutamine <=> Carbamoyl phosphate. 2 ATP + L-Glutamine + HCO3- + H2O <=> 2 ADP + Orthophosphate + L-Glutamate + Carbamoyl phosphate (R00575, EC 6.3.5.5). Catalysed by carbamoyl-phosphate synthase large subunit: HUT16_03240, carB (HUT16_05620); carbamoyl-phosphate synthase small subunit: carA (HUT16_05625).
3. Carbamoyl phosphate <=> L-Citrulline. Carbamoyl phosphate + L-Ornithine <=> Orthophosphate + L-Citrulline (R01398, EC 2.1.3.3). Catalysed by ornithine carbamoyltransferase: argF (HUT16_11390).
4. L-Citrulline <=> N-(L-Arginino)succinate. ATP + L-Citrulline + L-Aspartate <=> AMP + Diphosphate + N-(L-Arginino)succinate (R01954, EC 6.3.4.5). Catalysed by argininosuccinate synthase: HUT16_06130.
5. N-(L-Arginino)succinate <=> L-Arginine. N-(L-Arginino)succinate <=> Fumarate + L-Arginine (R01086, EC 4.3.2.1). Catalysed by argininosuccinate lyase: argH (HUT16_06125).
6. L-Arginine <=> CO2 + Ammonia. Reaction R13308.

GABA (gamma-Aminobutyrate) shunt (module M00027, complete in this genome)
1. L-Glutamate <=> 4-Aminobutanoate. L-Glutamate <=> 4-Aminobutanoate + CO2 (R00261, EC 4.1.1.15). Catalysed by glutamate decarboxylase: HUT16_10740.
2. 4-Aminobutanoate <=> Succinate semialdehyde. 4-Aminobutanoate + 2-Oxoglutarate <=> Succinate semialdehyde + L-Glutamate (R01648, EC 2.6.1.19). Catalysed by 4-aminobutyrate aminotransferase / (S)-3-amino-2-methylpropionate transaminase / 5-aminovalerate transaminase: gabT (HUT16_24460).
3. Succinate semialdehyde <=> Succinate. Succinate semialdehyde + NAD+ + H2O <=> Succinate + NADH + H+ (R00713, EC 1.2.1.16). Catalysed by succinate-semialdehyde dehydrogenase / glutarate-semialdehyde dehydrogenase: HUT16_03555, HUT16_13470. Alternatively: Succinate semialdehyde + NADP+ + H2O <=> Succinate + NADPH + H+ (R00714, EC 1.2.1.16, 1.2.1.79). Catalysed by succinate-semialdehyde dehydrogenase / glutarate-semialdehyde dehydrogenase: HUT16_03555, HUT16_13470.

Adenine ribonucleotide biosynthesis, IMP => ADP,ATP (module M00049, complete in this genome)
1. IMP <=> N6-(1,2-Dicarboxyethyl)-AMP. GTP + IMP + L-Aspartate <=> GDP + Orthophosphate + N6-(1,2-Dicarboxyethyl)-AMP (R01135, EC 6.3.4.4). Catalysed by adenylosuccinate synthase: HUT16_19195.
2. N6-(1,2-Dicarboxyethyl)-AMP <=> AMP. N6-(1,2-Dicarboxyethyl)-AMP <=> Fumarate + AMP (R01083, EC 4.3.2.2). Catalysed by adenylosuccinate lyase: HUT16_32290.
3. AMP <=> ADP. ATP + AMP <=> 2 ADP (R00127, EC 2.7.4.3). Catalysed by adenylate kinase: HUT16_13710.
4. ADP <=> ATP. ATP + NDP <=> ADP + Nucleoside triphosphate (R00331, EC 2.7.4.6). Catalysed by nucleoside-diphosphate kinase: ndk (HUT16_11230).

Citrate cycle, second carbon oxidation, 2-oxoglutarate => oxaloacetate (module M00011, complete in this genome)
1. 2-Oxoglutarate + Enzyme N6-(lipoyl)lysine => [Dihydrolipoyllysine-residue succinyltransferase] S-succinyldihydrolipoyllysine. Reaction R00621 then R03316 or R01700.
2. [Dihydrolipoyllysine-residue succinyltransferase] S-succinyldihydrolipoyllysine => Succinyl-CoA + Enzyme N6-(dihydrolipoyl)lysine. Reaction R02570.
3. Enzyme N6-(dihydrolipoyl)lysine <=> Enzyme N6-(lipoyl)lysine. Enzyme N6-(dihydrolipoyl)lysine + NAD+ <=> Enzyme N6-(lipoyl)lysine + NADH + H+ (R07618, EC 1.8.1.4). Catalysed by dihydrolipoyl dehydrogenase: lpdA (HUT16_09540), lpdA (HUT16_28900).
- Alternative to steps 1-2: 2-Oxoglutarate <=> Succinyl-CoA. 2 Reduced ferredoxin + Succinyl-CoA + CO2 + 2 H+ <=> 2 Oxidized ferredoxin + 2-Oxoglutarate + CoA (R01197, EC 1.2.7.11, 1.2.7.3). Catalysed by 2-oxoglutarate/2-oxoacid ferredoxin oxidoreductase subunit alpha: HUT16_20875; 2-oxoglutarate/2-oxoacid ferredoxin oxidoreductase subunit beta: HUT16_20880.
4. Succinyl-CoA <=> Succinate. ATP + Succinate + CoA <=> ADP + Orthophosphate + Succinyl-CoA (R00405, EC 6.2.1.5). Catalysed by succinyl-CoA synthetase alpha subunit: sucD (HUT16_13355); succinyl-CoA synthetase beta subunit: sucC (HUT16_13360).
5. Succinate <=> Fumarate. Quinone + Succinate <=> Hydroquinone + Fumarate (R02164, EC 1.3.5.1). Catalysed by succinate dehydrogenase iron-sulfur subunit: HUT16_13190, HUT16_34105; succinate dehydrogenase membrane anchor subunit: sdhD (HUT16_13180).
6. Fumarate <=> (S)-Malate. Reaction R01082.
7. (S)-Malate <=> Oxaloacetate. Reaction R00342 or R00361.

Pantothenate biosynthesis, valine/L-aspartate => pantothenate (module M00119, complete in this genome)
1. L-Valine <=> 3-Methyl-2-oxobutanoic acid. Reaction R01214 (HUT16_06000, HUT16_23880), as in step 5 of module M00019.
2. 3-Methyl-2-oxobutanoic acid <=> 2-Dehydropantoate. 5,10-Methylenetetrahydrofolate + 3-Methyl-2-oxobutanoic acid + H2O <=> Tetrahydrofolate + 2-Dehydropantoate (R01226, EC 2.1.2.11). Catalysed by 3-methyl-2-oxobutanoate hydroxymethyltransferase: panB (HUT16_09960).
3. 2-Dehydropantoate <=> (R)-Pantoate. Reaction R02472.
4. New starting compound: L-Aspartate <=> beta-Alanine. L-Aspartate <=> beta-Alanine + CO2 (R00489, EC 4.1.1.11, 4.1.1.15). Catalysed by aspartate 1-decarboxylase: HUT16_14610; glutamate decarboxylase: HUT16_10740.
5. (R)-Pantoate + beta-Alanine <=> Pantothenate. ATP + (R)-Pantoate + beta-Alanine <=> AMP + Diphosphate + Pantothenate (R02473, EC 6.3.2.1). Catalysed by pantoate--beta-alanine ligase: HUT16_14605.

Pentose phosphate pathway, non-oxidative phase, fructose-6P => ribose-5P (module M00007, complete in this genome)
1. D-Fructose 6-phosphate + D-Glyceraldehyde 3-phosphate <=> D-Erythrose 4-phosphate + D-Xylulose 5-phosphate (R01067, EC 2.2.1.1). Catalysed by transketolase: HUT16_25860, HUT16_36700.
2. D-Erythrose 4-phosphate + D-Fructose 6-phosphate <=> Sedoheptulose 7-phosphate + D-Glyceraldehyde 3-phosphate. Sedoheptulose 7-phosphate + D-Glyceraldehyde 3-phosphate <=> D-Erythrose 4-phosphate + D-Fructose 6-phosphate (R08575, EC 2.2.1.2). Catalysed by transaldolase: tal (HUT16_25855).
3. Sedoheptulose 7-phosphate + D-Glyceraldehyde 3-phosphate <=> D-Ribose 5-phosphate + D-Xylulose 5-phosphate (R01641, EC 2.2.1.1). Catalysed by transketolase: HUT16_25860, HUT16_36700.
4. D-Xylulose 5-phosphate <=> D-Ribulose 5-phosphate. D-Ribulose 5-phosphate <=> D-Xylulose 5-phosphate (R01529, EC 5.1.3.1). Catalysed by ribulose-phosphate 3-epimerase: rpe (HUT16_05505).
5. D-Ribulose 5-phosphate <=> D-Ribose 5-phosphate. Reaction R01056.

Glycine cleavage system (module M00621, complete in this genome)
1. Glycine + Lipoylprotein <=> [Protein]-S8-aminomethyldihydrolipoyllysine + CO2 (R03425, EC 1.4.4.2). Catalysed by glycine cleavage system P protein (glycine dehydrogenase): gcvP (HUT16_06365).
2. [Protein]-S8-aminomethyldihydrolipoyllysine + Tetrahydrofolate <=> Dihydrolipoylprotein + 5,10-Methylenetetrahydrofolate + Ammonia (R04125, EC 2.1.2.10). Catalysed by glycine cleavage system T protein (aminomethyltransferase): gcvT (HUT16_23445).
3. Dihydrolipoylprotein <=> Lipoylprotein. Dihydrolipoylprotein + NAD+ <=> Lipoylprotein + NADH + H+ (R03815, EC 1.8.1.4). Catalysed by dihydrolipoyl dehydrogenase: lpdA.
4. From the substrate of step 2: Glycine + Tetrahydrofolate <=> Ammonia + 5,10-Methylenetetrahydrofolate. Glycine + Tetrahydrofolate + NAD+ <=> 5,10-Methylenetetrahydrofolate + Ammonia + CO2 + NADH + H+ (R01221, EC 1.4.1.27). Catalysed by glycine cleavage system P protein (glycine dehydrogenase): gcvP; dihydrolipoyl dehydrogenase: lpdA; glycine cleavage system T protein (aminomethyltransferase): gcvT; glycine cleavage system H protein: gcvH (HUT16_23440).

Galactose degradation, Leloir pathway, galactose => alpha-D-glucose-1P (module M00632, complete in this genome)
1. D-Galactose <=> alpha-D-Galactose (R10619, EC 5.1.3.3). Catalysed by aldose 1-epimerase: HUT16_07345.
2. alpha-D-Galactose <=> alpha-D-Galactose 1-phosphate. ATP + alpha-D-Galactose <=> ADP + alpha-D-Galactose 1-phosphate (R01092, EC 2.7.1.6). Catalysed by galactokinase: galK (HUT16_28810).
3. alpha-D-Galactose 1-phosphate + UDP-glucose <=> UDP-alpha-D-galactose + D-Glucose 1-phosphate. UDP-glucose + alpha-D-Galactose 1-phosphate <=> D-Glucose 1-phosphate + UDP-alpha-D-galactose (R00955, EC 2.7.7.12). Catalysed by UDPglucose--hexose-1-phosphate uridylyltransferase: galT (HUT16_28805).
4. UDP-alpha-D-galactose <=> UDP-glucose. UDP-glucose <=> UDP-alpha-D-galactose (R00291, EC 5.1.3.2). Catalysed by UDP-glucose 4-epimerase: galE (HUT16_32985).

Lipoic acid biosynthesis, plants and bacteria, octanoyl-ACP => dihydrolipoyl-E2/H (module M00881, complete in this genome)
1. Octanoyl-[acp] <=> [Lipoyl-carrier protein E2]-N6-octanoyl-L-lysine. Octanoyl-[acp] + Lipoyl-carrier protein E2 <=> [Lipoyl-carrier protein E2]-N6-octanoyl-L-lysine + Acyl-carrier protein (R12427, EC 2.3.1.181). Catalysed by lipoyl(octanoyl) transferase: lipB (HUT16_09600).
2. [Lipoyl-carrier protein E2]-N6-octanoyl-L-lysine <=> Enzyme N6-(dihydrolipoyl)lysine. [Lipoyl-carrier protein E2]-N6-octanoyl-L-lysine + [Fe-S] cluster scaffold protein carrying a [4Fe-4S]2+ cluster + 2 S-Adenosyl-L-methionine + 2 Reduced [2Fe-2S] ferredoxin + 8 H+ <=> Enzyme N6-(dihydrolipoyl)lysine + [Fe-S] cluster scaffold protein + 2 Hydrogen sulfide + 4 Fe2+ + 2 L-Methionine + 2 5'-Deoxyadenosine + 2 Oxidized [2Fe-2S] ferredoxin (R12423, EC 2.8.1.8). Catalysed by lipoyl synthase: lipA (HUT16_09605).
3. From the substrate of step 1: Octanoyl-[acp] <=> [Glycine cleavage system H]-N6-octanoyl-L-lysine. Octanoyl-[acp] + Glycine cleavage system H <=> [Glycine cleavage system H]-N6-octanoyl-L-lysine + Acyl-carrier protein (R12428, EC 2.3.1.181). Catalysed by lipoyl(octanoyl) transferase: lipB.
4. [Glycine cleavage system H]-N6-octanoyl-L-lysine <=> Dihydrolipoylprotein. [Glycine cleavage system H]-N6-octanoyl-L-lysine + [Fe-S] cluster scaffold protein carrying a [4Fe-4S]2+ cluster + 2 S-Adenosyl-L-methionine + 2 Reduced [2Fe-2S] ferredoxin + 8 H+ <=> Dihydrolipoylprotein + [Fe-S] cluster scaffold protein + 2 Hydrogen sulfide + 4 Fe2+ + 2 L-Methionine + 2 5'-Deoxyadenosine + 2 Oxidized [2Fe-2S] ferredoxin (R12424, EC 2.8.1.8). Catalysed by lipoyl synthase: lipA.

Pyrimidine deoxyribonucleotide biosynthesis, UDP => dTTP (module M00938, complete in this genome)
1. UDP <=> dUDP. Reaction R02018.
2. dUDP <=> dUTP. ATP + dUDP <=> ADP + dUTP (R02331, EC 2.7.4.6). Catalysed by nucleoside-diphosphate kinase: ndk.
3. dUTP <=> dUMP. dUTP + H2O <=> dUMP + Diphosphate (R02100, EC 3.6.1.23). Catalysed by dUTP diphosphatase: dut (HUT16_25285).
4. dUMP <=> dTMP. 5,10-Methylenetetrahydrofolate + dUMP + NADPH + H+ <=> Tetrahydrofolate + dTMP + NADP+ (R06613, EC 2.1.1.148). Catalysed by thymidylate synthase (FAD): thyX (HUT16_24670).
5. dTMP <=> dTDP. Reaction R02094.
6. dTDP <=> dTTP. ATP + dTDP <=> ADP + dTTP (R02093, EC 2.7.4.6). Catalysed by nucleoside-diphosphate kinase: ndk.

C10-C20 isoprenoid biosynthesis, bacteria (module M00364, complete in this genome)
1. Dimethylallyl diphosphate + Isopentenyl diphosphate <=> Geranyl diphosphate. Dimethylallyl diphosphate + Isopentenyl diphosphate <=> Diphosphate + Geranyl diphosphate (R01658, EC 2.5.1.1). Catalysed by geranylgeranyl diphosphate synthase, type I: HUT16_07510, HUT16_14755.
2. Geranyl diphosphate + Isopentenyl diphosphate <=> trans,trans-Farnesyl diphosphate. Geranyl diphosphate + Isopentenyl diphosphate <=> Diphosphate + trans,trans-Farnesyl diphosphate (R02003, EC 2.5.1.10). Catalysed by geranylgeranyl diphosphate synthase, type I: HUT16_07510, HUT16_14755.
3. trans,trans-Farnesyl diphosphate + Isopentenyl diphosphate <=> Geranylgeranyl diphosphate. trans,trans-Farnesyl diphosphate + Isopentenyl diphosphate <=> Diphosphate + Geranylgeranyl diphosphate (R02061, EC 2.5.1.29). Catalysed by geranylgeranyl diphosphate synthase, type I: HUT16_07510, HUT16_14755.

Ornithine biosynthesis, glutamate => ornithine (module M00028, complete in this genome)
1. L-Glutamate <=> N-Acetyl-L-glutamate. Acetyl-CoA + L-Glutamate <=> CoA + N-Acetyl-L-glutamate (R00259, EC 2.3.1.1). Catalysed by glutamate N-acetyltransferase / amino-acid N-acetyltransferase: argJ (HUT16_06150).
2. N-Acetyl-L-glutamate <=> N-Acetyl-L-glutamate 5-phosphate. ATP + N-Acetyl-L-glutamate <=> ADP + N-Acetyl-L-glutamate 5-phosphate (R02649, EC 2.7.2.8). Catalysed by acetylglutamate kinase: argB (HUT16_02640), argB (HUT16_06145).
